Peptide metabolism in Streptococcus mutans G123
Subsystem of AGORA2 Streptococcus mutans G123, a genome-scale metabolic model of Streptococcus mutans G123, version 2.01. It holds 18 reactions and 3 genes.

- L-alanyl-L-aspartate + H2O <=> L-alanine + L-aspartate in the cytosol. Hydrolysis of L-alanyl-L-aspartate (EC 3.4.11.23), encoded by (SMU61_RS05305 or WP_002262966.1) or SMU61_RS02475.
- L-alanyl-L-glutamine + H2O <=> L-alanine + L-glutamine in the cytosol. Hydrolysis of L-alanyl-L-glutamine (EC 3.4.11.23), encoded by (SMU61_RS05305 or WP_002262966.1) or SMU61_RS02475.
- L-alanyl-L-glutamate + H2O <=> L-alanine + L-glutamate in the cytosol. Hydrolysis of L-alanyl-L-glutamate (EC 3.4.11.23), encoded by (SMU61_RS05305 or WP_002262966.1) or SMU61_RS02475.
- L-alanylglycine + H2O <=> L-alanine + Glycine in the cytosol. Hydrolysis of L-alanylglycine (EC 3.4.11.23), encoded by (SMU61_RS05305 or WP_002262966.1) or SMU61_RS02475.
- L-alanyl-L-histidine + H2O <=> L-alanine + L-histidine in the cytosol. Hydrolysis of L-alanyl-L-histidine (EC 3.4.11.23), encoded by (WP_002262966.1 or SMU61_RS05305) or SMU61_RS02475.
- L-alanyl-L-leucine + H2O <=> L-alanine + L-leucine in the cytosol. Hydrolysis of L-alanyl-L-leucine (EC 3.4.11.23), encoded by (SMU61_RS05305 or WP_002262966.1) or SMU61_RS02475.
- L-alanyl-L-threonine + H2O <=> L-alanine + L-threonine in the cytosol. Hydrolysis of L-alanyl-L-threonine (EC 3.4.11.23), encoded by (SMU61_RS05305 or WP_002262966.1) or SMU61_RS02475.
- H2O + L-methionyl-L-alanine <=> L-alanine + L-methionine in the cytosol. Hydrolysis of L-methionyl-L-alanine (EC 3.4.11.23), encoded by (SMU61_RS05305 or WP_002262966.1) or SMU61_RS02475.
- Glycyl-L-methionine + H2O <=> Glycine + L-methionine in the cytosol. Hydrolysis of Glycyl-L-methionine (EC 3.4.11.23), encoded by (SMU61_RS05305 or WP_002262966.1) or SMU61_RS02475.
- Glycyl-L-asparagine + H2O <=> L-asparagine + Glycine in the cytosol. Hydrolysis of Glycyl-L-asparagine (EC 3.4.11.23), encoded by (WP_002262966.1 or SMU61_RS05305) or SMU61_RS02475.
- Glycyl-L-aspartate + H2O <=> L-aspartate + Glycine in the cytosol. Hydrolysis of Glycyl-L-aspartate (EC 3.4.11.23), encoded by (SMU61_RS05305 or WP_002262966.1) or SMU61_RS02475.
- Glycyl-L-glutamine + H2O <=> L-glutamine + Glycine in the cytosol. Hydrolysis of Glycyl-L-glutamine (EC 3.4.11.23), encoded by (WP_002262966.1 or SMU61_RS05305) or SMU61_RS02475.
- Glycyl-L-glutamate + H2O <=> L-glutamate + Glycine in the cytosol. Hydrolysis of Glycyl-L-glutamate (EC 3.4.11.23), encoded by (SMU61_RS05305 or WP_002262966.1) or SMU61_RS02475.
- Glycylleucine + H2O <=> Glycine + L-leucine in the cytosol. Hydrolysis of Glycylleucine (EC 3.4.11.2), encoded by (SMU61_RS05305 or WP_002262966.1) or SMU61_RS02475.
- Glycylphenylalanine + H2O <=> Glycine + L-phenylalanine in the cytosol. Hydrolysis of Glycylphenylalanine (EC 3.4.11.2), encoded by (SMU61_RS05305 or WP_002262966.1) or SMU61_RS02475.
- Glycylproline + H2O <=> Glycine + L-proline in the cytosol. Hydrolysis of Prolylglycine (EC 3.4.13.18), encoded by (SMU61_RS05305 or WP_002262966.1) or SMU61_RS02475.
- Glycyl-L-tyrosine + H2O <=> Glycine + L-tyrosine in the cytosol. Hydrolysis of Glycyl-L-tyrosine (EC 3.4.11.23), encoded by (SMU61_RS05305 or WP_002262966.1) or SMU61_RS02475.
- Gly-Cys + H2O => L-cysteine + Glycine in the cytosol. Gly-Cys aminopeptidase, encoded by (WP_002262966.1 or SMU61_RS05305) or SMU61_RS02475.